A KEGG organism pathway
Organism: Alicycliphilus denitrificans K601 (Prokaryotes > Bacteria > Betaproteobacteria > Alicycliphilus)
Genes are placed on KEGG's reference pathway by orthology. The organism may not use every step.
Only part of this genome's gene assignments is listed here.

[Reactions]
- L-Formylkynurenine => L-Kynurenine. L-Formylkynurenine + H2O <=> Formate + L-Kynurenine (R01959, EC 3.5.1.9). Catalysed by arylformamidase: Alide2_3548.
- 2-Aminomuconate semialdehyde => 2-Aminomuconate. 2-Aminomuconate semialdehyde + NAD+ + H2O <=> 2-Aminomuconate + H+ + NADH (R03889, EC 1.2.1.32). Catalysed by aminomuconate-semialdehyde/2-hydroxymuconate-6-semialdehyde dehydrogenase: Alide2_0280.
- L-Tryptophan => Indole. L-Tryptophan + H2O <=> Indole + Pyruvate + Ammonia (R00673, EC 4.1.99.1). Catalysed by tryptophanase: Alide2_1318.
- 3-Hydroxyanthranilate => Cinnavalininate. 2 3-Hydroxyanthranilate + 4 Oxygen <=> Cinnavalininate + 2 Superoxide + 2 Hydrogen peroxide + 2 H+ (R02670, EC 1.11.1.6). Catalysed by catalase: Alide2_1655.
- Indole-3-acetaldehyde => Indole-3-acetate. Indole-3-acetaldehyde + NAD+ + H2O <=> Indole-3-acetate + NADH + H+ (R02678, EC 1.2.1.3). Catalysed by aldehyde dehydrogenase (NAD+): Alide2_1534, Alide2_3146.
- (Indol-3-yl)acetamide => Indole-3-acetate. (Indol-3-yl)acetamide + H2O <=> Indole-3-acetate + Ammonia (R03096, EC 3.5.1.4). Catalysed by amidase: Alide2_1208.
- Formylanthranilate => Anthranilate. Formylanthranilate + H2O <=> Formate + Anthranilate (R00988, EC 3.5.1.9). Catalysed by arylformamidase: Alide2_3548.
- 2-Oxoadipate => Glutaryl-CoA. 2-Oxoadipate + CoA + NAD+ <=> Glutaryl-CoA + CO2 + NADH + H+ (R01933, EC 1.2.1.-). Catalysed by dihydrolipoyl dehydrogenase: Alide2_0596, Alide2_2417, Alide2_3024; 2-oxoglutarate dehydrogenase E2 component (dihydrolipoamide succinyltransferase): Alide2_3025.
- Glutaryl-CoA => Crotonoyl-CoA. Glutaryl-CoA + Electron-transferring flavoprotein <=> Crotonoyl-CoA + Reduced electron-transferring flavoprotein + CO2 (R02488, EC 1.3.8.6). Catalysed by glutaryl-CoA dehydrogenase: Alide2_3496.
- Acetoacetyl-CoA => Acetyl-CoA. 2 Acetyl-CoA <=> CoA + Acetoacetyl-CoA (R00238, EC 2.3.1.9). Catalysed by acetyl-CoA C-acetyltransferase: Alide2_0157, Alide2_1166, Alide2_1511, Alide2_1838, Alide2_2374, Alide2_2456, Alide2_2952, Alide2_3219, Alide2_3245, Alide2_4115, Alide2_4176, Alide2_4259, Alide2_4336.
- 5-Hydroxy-N-formylkynurenine => 5-Hydroxykynurenine. 5-Hydroxy-N-formylkynurenine + H2O <=> 5-Hydroxykynurenine + Formate (R04911, EC 3.5.1.9). Catalysed by arylformamidase: Alide2_3548.
- 5-Hydroxyindoleacetaldehyde => 5-Hydroxyindoleacetate. 5-Hydroxyindoleacetaldehyde + NAD+ + H2O <=> 5-Hydroxyindoleacetate + H+ + NADH (R04903, EC 1.2.1.3). Catalysed by aldehyde dehydrogenase (NAD+): Alide2_1534, Alide2_3146.

This pathway is Tryptophan metabolism - Alicycliphilus denitrificans K601.
KEGG pathway adk00380
Class: Metabolism > Amino acid metabolism
